1752-0509-4-140-s5 (pvilaca/metabolicmodels): CoA Biosynthesis
Organism: Mus musculus
6 reactions and 7 genes.

- ATP C10H12N5O13P3 + (R)-Pantothenate → D-4'-Phosphopantothenate + ADP C10H12N5O10P2 + H+ in the cytosol. Pantothenate kinase (EC 2.7.1.33), encoded by (Pank3) or (Pank2) or (Pank1) or (Pank1) or (Pank2) or (Pank1) or (Pank2) or (Pank2) or (Pank4).
- D-4'-Phosphopantothenate + ATP C10H12N5O13P3 + cys-L(c) → N-((R)-4-Phosphopantothenoyl)-L-cysteine + AMP C10H12N5O7P + H+ + Diphosphate in the cytosol. 4'-Phosphopantothenate:L-cysteine ligase (EC 6.3.2, 6.3.2.5), encoded by Ppcs.
- N-((R)-4-Phosphopantothenoyl)-L-cysteine + H+ → CO2 + Pantetheine 4'-phosphate in the cytosol. Phosphopantothenoylcysteine decarboxylase (EC 4.1.1.36), encoded by Ppcdc.
- ATP C10H12N5O13P3 + H+ + Pantetheine 4'-phosphate ⇌ Dephospho-CoA + Diphosphate in the cytosol. PTPAT, encoded by Coasy.
- ATP C10H12N5O13P3 + Dephospho-CoA → ADP C10H12N5O10P2 + Coenzyme A + H+ in the cytosol. Dephospho-CoA kinase (EC 2.7.1.24), encoded by Coasy.
- ATP C10H12N5O13P3 + (R)-Pantothenate → D-4'-Phosphopantothenate + ADP C10H12N5O10P2 + H+ in the mitochondrion. Pantothenate kinase (mitochondrial) (EC 2.7.1.33), encoded by Pank2.

Genes: Coasy, Pank3, Pank2, Pank1, Pank4, Ppcdc, Ppcs